hs_model (marichards/Dvh_Model): genome-scale metabolic model of an organism or community that the file does not name
File hs_model.xml in the GitHub repository marichards/Dvh_Model.

The model has 1014 reactions, 948 metabolites and 5 genes. Metabolites by compartment: cytoplasm 855, extracellular 93.

Subsystems (reactions, genes):
- Exchange: 959, 0
- Reactions with no subsystem: 48, 5
- Exchange and demand reactions: 7, 0